One subsystem of AGORA2 Enterococcus faecium UAA1024, a genome-scale metabolic model of Enterococcus faecium UAA1024, version 2.01: 10 reactions and 8 genes.

- ATP + NAD+ → ADP + H+ + NADP+ in the cytosol. NAD Kinase (EC 2.7.1.23), encoded by U9W_RS02910.
- dTTP + NAD+ → dTDP + H+ + NADP+ in the cytosol. NAD kinase (dTTP) (EC 2.7.1.23), encoded by U9W_RS02910.
- Hydrogen peroxide + H+ + NADH → 2 H2O + NAD+ in the cytosol. NADH peroxidase, encoded by U9W_RS14390.
- phosphate + N-Ribosylnicotinamide ⇌ H+ + Nicotinamide + alpha-D-Ribose 1-phosphate in the cytosol. Purine-Nucleoside Phosphorylase (EC 2.4.2.-, 2.4.2.1), encoded by U9W_RS00440 or U9W_RS00445.
- H2O + Nicotinamide → Nicotinate + Ammonium in the cytosol. nicotinamidase (EC 3.5.1.19), encoded by U9W_RS13370.
- H+ + Nicotinate + 5-Phospho-alpha-D-ribose 1-diphosphate → Nicotinate D-ribonucleotide + Diphosphate in the cytosol. NAPRTase (EC 2.4.2.11), encoded by U9W_RS02535.
- ATP + H+ + Nicotinate D-ribonucleotide → Deamino-NAD+ + Diphosphate in the cytosol. Nicotinate-Nucleotide Adenylyltransferase (EC 2.7.7.1, 2.7.7.18), encoded by 1158550.3.2481_4.peg.
- ATP + Deamino-NAD+ + Ammonium → AMP + H+ + NAD+ + Diphosphate in the cytosol. NAD synthase (nh3) (EC 6.3.1.5, 6.3.5.1), encoded by 1158550.3.2327.peg.
- 5,6-Dimethylbenzimidazole + Nicotinate D-ribonucleotide → N1-(5-Phospho-alpha-D-ribosyl)-5,6-dimethylbenzimidazole + H+ + Nicotinate in the cytosol. Nicotinate-nucleotide dimethylbenzimidazole phosphoribosyltransferase (EC 2.4.2.21), no gene assigned.
- H+ + Nicotinate + alpha-D-Ribose 1-phosphate ⇌ Nicotinate D-ribonucleoside + phosphate in the cytosol. nucleotide phosphatase (EC 2.4.2.1), encoded by U9W_RS00440 or U9W_RS00445.

Genes: U9W_RS02910, 1158550.3.2327.peg, U9W_RS02535, U9W_RS13370, 1158550.3.2481_4.peg, U9W_RS00440, U9W_RS00445, U9W_RS14390

Subsystem: NAD metabolism